Pathway: Cyanoamino acid metabolism - Bacillus sp. JS
KEGG pathway bjs00460
Organism: Bacillus sp. JS (Prokaryotes > Bacteria > Bacilli > Bacillus)
Derived from the reference map by orthology, which does not show that the pathway is active here.
Class: Metabolism > Metabolism of other amino acids

[Reactions]
- L-Asparagine => L-Aspartate. L-Asparagine + H2O <=> L-Aspartate + Ammonia (R00485, EC 3.5.1.1). Catalysed by L-asparaginase: MY9_0274, MY9_2374.
- 3-Cyano-L-alanine => gamma-Glutamyl-beta-cyanoalanine. 3-Cyano-L-alanine + L-Glutamate <=> gamma-Glutamyl-beta-cyanoalanine + H2O (R03970, EC 2.3.2.2). Catalysed by gamma-glutamyltranspeptidase / glutathione hydrolase: MY9_2011.
- 3-Aminopropiononitrile => gamma-Glutamyl-beta-aminopropiononitrile. 3-Aminopropiononitrile + L-Glutamate <=> gamma-Glutamyl-beta-aminopropiononitrile + H2O (R03971, EC 2.3.2.2). Catalysed by gamma-glutamyltranspeptidase / glutathione hydrolase: MY9_2011.
- Glycine <=> L-Serine. 5,10-Methylenetetrahydrofolate + Glycine + H2O <=> Tetrahydrofolate + L-Serine (R00945, EC 2.1.2.1). Catalysed by glycine hydroxymethyltransferase: MY9_3771.
